KBase model GCF_000019965.1: Alanine, aspartate and glutamate metabolism
Organism: Opitutus terrae PB90-1
14 reactions and 18 genes.
The model file names no subsystems; reactions are grouped by the subsystem or pathway that their identifiers have in BiGG, VMH, KEGG or MetaCyc, so a group may be only a fragment of its pathway.

- 2 H2O + NAD + 1-Pyrroline-5-carboxylate <=> NADH + L-Glutamate + H+ in the cytosol. (S)-1-pyrroline-5-carboxylate:NAD+ oxidoreductase (EC 1.5.1.12), encoded by OTER_RS03615.
- L-Glutamine + D-fructose-6-phosphate <=> L-Glutamate + D-Glucosamine phosphate in the cytosol. L-glutamine:D-fructose-6-phosphate isomerase (deaminating) (EC 2.6.1.16), encoded by OTER_RS17040.
- H2O + NAD + L-Glutamate <=> NADH + NH3 + 2-Oxoglutarate + H+ in the cytosol. L-Glutamate:NAD+ oxidoreductase (deaminating) (EC 1.4.1.2, 1.4.1.3, 1.4.1.4), encoded by OTER_RS11735 or OTER_RS18275.
- H2O + NADP + L-Glutamate <=> NADPH + NH3 + 2-Oxoglutarate + H+ in the cytosol. L-Glutamate:NADP+ oxidoreductase (deaminating) (EC 1.4.1.3, 1.4.1.4), encoded by OTER_RS04130 and OTER_RS18275.
- 2-Oxoglutarate + L-Aspartate <=> L-Glutamate + Oxaloacetate in the cytosol. L-Aspartate:2-oxoglutarate aminotransferase (EC 2.6.1.1), encoded by OTER_RS14385 and OTER_RS08015 and OTER_RS18900.
- ATP + NH3 + L-Glutamate => ADP + Phosphate + L-Glutamine + H+ in the cytosol. L-Glutamate:ammonia ligase (ADP-forming) (EC 6.3.1.2), encoded by OTER_RS23040.
- H2O + L-Glutamine => NH3 + L-Glutamate in the cytosol. L-Glutamine amidohydrolase (EC 3.5.1.2, 3.5.1.38, 6.3.5.4), encoded by OTER_RS18980 and OTER_RS05265.
- NADP + 2 L-Glutamate <=> NADPH + 2-Oxoglutarate + L-Glutamine + H+ in the cytosol. L-Glutamate:NADP+ oxidoreductase (transaminating) (EC 1.4.1.13), encoded by OTER_RS04505.
- H2O + NAD + 4-Oxobutanoate => NADH + Succinate + 2 H+ in the cytosol. Succinate-semialdehyde:NAD+ oxidoreductase (EC 1.2.1.16, 1.2.1.24), encoded by OTER_RS21420.
- H2O + NAD + L-Alanine <=> NADH + NH3 + Pyruvate + H+ in the cytosol. L-Alanine:NAD+ oxidoreductase (deaminating) (EC 1.4.1.1), encoded by OTER_RS12400.
- H2O + L-Asparagine <=> NH3 + L-Aspartate in the cytosol. L-Asparagine amidohydrolase (EC 3.5.1.1, 3.5.1.38), encoded by OTER_RS05835.
- H2O + O2 + L-Aspartate => NH3 + H2O2 + Oxaloacetate in the cytosol. L-Aspartic acid:oxygen oxidoreductase (deaminating) (EC 1.4.3.16, 1.4.3.2), encoded by OTER_RS03975.
- ATP + L-Aspartate + Citrulline <=> PPi + AMP + 2 H+ + L-Argininosuccinate in the cytosol. L-Citrulline:L-aspartate ligase (AMP-forming) (EC 6.3.4.5), encoded by OTER_RS03480.
- L-Argininosuccinate <=> L-Arginine + Fumarate in the cytosol. 2-(Nomega-L-arginino)succinate arginine-lyase (fumarate-forming) (EC 4.3.2.1), encoded by OTER_RS20425.